SRR9274882.asm1 (Gibbons-Lab/2021_microbiome_course_data): Galactose metabolism
Organism: an organism or community that the file does not name
3 reactions and 2 genes.
The model file names no subsystems; reactions are grouped by the subsystem or pathway that their identifiers have in BiGG, VMH, KEGG or MetaCyc, so a group may be only a fragment of its pathway.

1. Galactose-6-phosphate isomerase
   D-Galactose 6-phosphate ⇌ D-Tagatose 6-phosphate  (cytosol)

2. Galactose 1 phosphate uridylyltransferase, EC 2.7.7.10, 2.7.7.64
   Alpha-D-Galactose 1-phosphate + H+ + UTP ⇌ Diphosphate + UDPgalactose  (cytosol)
   Genes: k141_47_3

3. Raffinose galactohydrolase, EC 3.2.1.22
   H2O + Raffinose → D-Galactose + Sucrose  (cytosol)
   Genes: k141_101_47

Genes: k141_47_3, k141_101_47